Pyrimidine catabolism in Shewanella baltica
Subsystem of Shewanella_baltica_A7_bc53_testmultiplegenomes (TheMEMOLab/SalmonMicrobialGenomeAtlas_SMGA), a genome-scale metabolic model of Shewanella baltica. It holds 14 reactions and 13 genes.

reaction | equation | compartment | EC | gene rule | PMID
2DOHMC5DPT: ATP:2-deoxy-5-hydroxymethylcytidine-5-diphosphate phosphotransferase | 2-Deoxy-5-hydroxymethylcytidine-5-diphosphate + ATP <=> 2-Deoxy-5-hydroxymethylcytidine-5-triphosphate + ADP | cytosol | - | Shewanella_baltica_A7_bc53__testmultiplegenomes.RAST.CDS.2236 | -
CSND: Cytosine Deaminase | cytosine + H2O + H+ => Ammonium + uracil | cytosol | 3.5.4.1 | Shewanella_baltica_A7_bc53__testmultiplegenomes.RAST.CDS.3438 | -
PYNP2r: Pyrimidine-Nucleoside Phosphorylase (Uracil) | phosphate + Uridine <=> alpha-D-Ribose 1-phosphate + uracil | cytosol | 2.4.2.2, 2.4.2.3 | Shewanella_baltica_A7_bc53__testmultiplegenomes.RAST.CDS.4325 | -
DUTPDP: DUTP Diphosphatase | dUTP + H2O => dUMP + H+ + Diphosphate | cytosol | 3.6.1.-, 3.6.1.23, 3.6.1.9 | Shewanella_baltica_A7_bc53__testmultiplegenomes.RAST.CDS.421 | -
NTD1: 5-Nucleotidase (dUMP) | dUMP + H2O => Deoxyuridine + phosphate | cytosol | 3.1.3.5, 3.1.3.89 | Shewanella_baltica_A7_bc53__testmultiplegenomes.RAST.CDS.1323 or Shewanella_baltica_A7_bc53__testmultiplegenomes.RAST.CDS.1323 or (Shewanella_baltica_A7_bc53__testmultiplegenomes.RAST.CDS.1951 or Shewanella_baltica_A7_bc53__testmultiplegenomes.RAST.CDS.2438 or Shewanella_baltica_A7_bc53__testmultiplegenomes.RAST.CDS.3356) or (Shewanella_baltica_A7_bc53__testmultiplegenomes.RAST.CDS.1323 or Shewanella_baltica_A7_bc53__testmultiplegenomes.RAST.CDS.2871 or Shewanella_baltica_A7_bc53__testmultiplegenomes.RAST.CDS.2872) | -
MCSNAH1r: 5-Methylcytosine aminohydrolase | 5-Methylcytosine + H2O + H+ => Ammonium + Thymine | cytosol | - | Shewanella_baltica_A7_bc53__testmultiplegenomes.RAST.CDS.3438 | -
TMDPP: Thymidine Phosphorylase | phosphate + Thymidine <=> 2-Deoxy-D-ribose 1-phosphate + Thymine | cytosol | 2.4.2.2, 2.4.2.4 | Shewanella_baltica_A7_bc53__testmultiplegenomes.RAST.CDS.1211 | -
NTD3: 5-Nucleotidase (dCMP) | dCMP + H2O => Deoxycytidine + phosphate | cytosol | 3.1.3.5, 3.1.3.89 | Shewanella_baltica_A7_bc53__testmultiplegenomes.RAST.CDS.1323 or (Shewanella_baltica_A7_bc53__testmultiplegenomes.RAST.CDS.2438 or Shewanella_baltica_A7_bc53__testmultiplegenomes.RAST.CDS.3356 or Shewanella_baltica_A7_bc53__testmultiplegenomes.RAST.CDS.1951) or (Shewanella_baltica_A7_bc53__testmultiplegenomes.RAST.CDS.1323 or Shewanella_baltica_A7_bc53__testmultiplegenomes.RAST.CDS.2871 or Shewanella_baltica_A7_bc53__testmultiplegenomes.RAST.CDS.2872) | -
DCYTD: Deoxycytidine Deaminase | Deoxycytidine + H2O + H+ => Deoxyuridine + Ammonium | cytosol | 3.5.4.5 | Shewanella_baltica_A7_bc53__testmultiplegenomes.RAST.CDS.3015 | -
NTD4: 5-Nucleotidase (CMP) | CMP + H2O => Cytidine + phosphate | cytosol | 3.1.3.5, 3.1.3.91 | (Shewanella_baltica_A7_bc53__testmultiplegenomes.RAST.CDS.1323 or Shewanella_baltica_A7_bc53__testmultiplegenomes.RAST.CDS.2872 or Shewanella_baltica_A7_bc53__testmultiplegenomes.RAST.CDS.2871) or (Shewanella_baltica_A7_bc53__testmultiplegenomes.RAST.CDS.3356 or Shewanella_baltica_A7_bc53__testmultiplegenomes.RAST.CDS.2438 or Shewanella_baltica_A7_bc53__testmultiplegenomes.RAST.CDS.1951) or Shewanella_baltica_A7_bc53__testmultiplegenomes.RAST.CDS.1323 | -
CYTD: Cytidine Deaminase | Cytidine + H2O + H+ => Ammonium + Uridine | cytosol | 3.5.4.5 | Shewanella_baltica_A7_bc53__testmultiplegenomes.RAST.CDS.3015 | -
NTD5: 5-Nucleotidase (dTMP) | dTMP + H2O => phosphate + Thymidine | cytosol | 3.1.3.35, 3.1.3.5, 3.1.3.89 | (Shewanella_baltica_A7_bc53__testmultiplegenomes.RAST.CDS.1323 or Shewanella_baltica_A7_bc53__testmultiplegenomes.RAST.CDS.2872 or Shewanella_baltica_A7_bc53__testmultiplegenomes.RAST.CDS.2871) or (Shewanella_baltica_A7_bc53__testmultiplegenomes.RAST.CDS.3356 or Shewanella_baltica_A7_bc53__testmultiplegenomes.RAST.CDS.2438 or Shewanella_baltica_A7_bc53__testmultiplegenomes.RAST.CDS.1951) or Shewanella_baltica_A7_bc53__testmultiplegenomes.RAST.CDS.1323 | -
UP4GH: P1,P4-Bis(5-nucleosyl)-tetraphosphate nucleotidohydrolase | H2O + P1,P4-Bis(5-uridyl) tetraphosphate; UppppU <=> 2 H+ + UMP + UTP | cytosol | - | Shewanella_baltica_A7_bc53__testmultiplegenomes.RAST.CDS.2910 | -
NTD2: 5-Nucleotidase (UMP) | H2O + UMP => phosphate + Uridine | cytosol | 3.1.3.5 | (Shewanella_baltica_A7_bc53__testmultiplegenomes.RAST.CDS.2871 or Shewanella_baltica_A7_bc53__testmultiplegenomes.RAST.CDS.2872 or Shewanella_baltica_A7_bc53__testmultiplegenomes.RAST.CDS.1323) or (Shewanella_baltica_A7_bc53__testmultiplegenomes.RAST.CDS.1951 or Shewanella_baltica_A7_bc53__testmultiplegenomes.RAST.CDS.2438 or Shewanella_baltica_A7_bc53__testmultiplegenomes.RAST.CDS.3356) or Shewanella_baltica_A7_bc53__testmultiplegenomes.RAST.CDS.1323 | -